One subsystem of 2_Group2_ENRICHMENT (AuReMe/MeneVal), a genome-scale metabolic model of an organism or community that the file does not name: 8 reactions and 11 genes.
The model file names no subsystems; reactions are grouped by the subsystem or pathway that their identifiers have in BiGG, VMH, KEGG or MetaCyc, so a group may be only a fragment of its pathway.

reaction | equation | compartment | EC | gene rule | PMID
Acetylornithine deacetylase | H2O + N-acetyl-L-ornithine -> acetate + L-ornithine | cytosol | - | c4916 | -
Acetylornithine aminotransferase | N-acetyl-L-ornithine + 2-oxoglutarate <-> L-glutamate + N-acetyl-L-glutamate 5-semialdehyde | cytosol | - | (c2148) or (c4134) | -
N-acetyl-gamma-glutamyl-phosphate reductase | N-acetyl-L-glutamate 5-semialdehyde + NADP+ + phosphate <-> N-acetylglutamyl-phosphate + H+ + NADPH | cytosol | - | c4917 | -
Acetylglutamate kinase | N-acetyl-L-glutamate + ATP <-> ADP + N-acetylglutamyl-phosphate | cytosol | - | c4918 | -
Amino-acid acetyltransferase | acetyl-CoA + L-glutamate <-> N-acetyl-L-glutamate + H+ + CoA | cytosol | - | c3412 | -
Argininosuccinate synthase | L-aspartate + ATP + L-citrulline -> diphosphate + L-arginino-succinate + AMP + H+ | cytosol | - | c3929 | -
Argininosuccinate lyase | L-arginino-succinate <-> L-arginine + fumarate | cytosol | - | (c4990) or (c4919) | -
Carbamoyl-phosphate synthase | hydrogencarbonate + L-glutamine + 2 ATP + H2O -> carbamoyl phosphate + 2 ADP + L-glutamate + phosphate + 2 H+ | cytosol | - | (c0040) or (c0041) | -

Genes: c4918, c4916, c2148, c4134, c4990, c4919, c3929, c0040, c0041, c4917, c3412

Subsystem: L-arginine biosynthesis I (via L-ornithine)